Nucleotide salvage pathway in Enterobacter mori 800721 17
Subsystem of AGORA2 Enterobacter mori 800721 17, a genome-scale metabolic model of Enterobacter mori 800721 17, version 2.01. It holds 4 reactions and 4 genes.

1. Adenine Phosphoribosyltransferase (ADPT), EC 2.4.2.7, 2.4.2.8
   Adenine + 5-Phospho-alpha-D-ribose 1-diphosphate => AMP + Diphosphate  (cytosol)
   Genes: CA284_RS02535
   Rhea 16612; KEGG R00190; MetaNetX MNXR95482

2. Guanine Phosphoribosyltransferase (GUAPRT), EC 2.4.2.22, 2.4.2.7, 2.4.2.8
   Guanine + 5-Phospho-alpha-D-ribose 1-diphosphate => GMP + Diphosphate  (cytosol)
   Genes: CA284_RS12110 or CA284_RS03410
   Rhea 25427; KEGG R01229; MetaNetX MNXR100409

3. Hypoxanthine Phosphoribosyltransferase (Hypoxanthine) (HXPRT), EC 2.4.2.8
   Hypoxanthine + 5-Phospho-alpha-D-ribose 1-diphosphate => IMP + Diphosphate  (cytosol)
   Genes: CA284_RS12110
   Rhea 17976; KEGG R01132; MetaNetX MNXR100752

4. uracil phosphoribosyltransferase (UPPRT), EC 2.4.2.9
   5-Phospho-alpha-D-ribose 1-diphosphate + uracil => Diphosphate + UMP  (cytosol)
   Genes: CA284_RS01070 and unknown gene
   KEGG R00966; MetaNetX MNXR105142

Genes: CA284_RS02535, CA284_RS12110, CA284_RS03410, CA284_RS01070